Glycolysis / Gluconeogenesis in an organism or community that the file does not name
Subsystem of aa_id (SysBioChalmers/nomenclature-toolbox), a genome-scale metabolic model of an organism or community that the file does not name. It holds 15 reactions and 21 genes.
The model file names no subsystems; reactions are grouped by the subsystem or pathway that their identifiers have in BiGG, VMH, KEGG or MetaCyc, so a group may be only a fragment of its pathway.

- 2-Phospho-D-glycerate <=> H2O + Phosphoenolpyruvate in the cytosol. 2-Phospho-D-glycerate hydro-lyase (EC 4.2.1.11), encoded by kb|g.84.peg.679.
- ATP + Pyruvate <=> ADP + Phosphoenolpyruvate in the cytosol. ATP:pyruvate O2-phosphotransferase (EC 2.7.1.40), encoded by kb|g.84.peg.1152.
- H+ + ATP + Oxaloacetate <=> ADP + CO2 + Phosphoenolpyruvate in the cytosol. ATP:oxaloacetate carboxy-lyase (transphosphorylating) (EC 4.1.1.49), encoded by kb|g.84.peg.535.
- H2O + Arbutin-6P => beta-D-Glucose 6-phosphate + Quinol in the cytosol. Arbutin 6-phosphate glucohydrolase (EC 3.2.1.86), encoded by kb|g.84.peg.874 or kb|g.84.peg.1126 or kb|g.84.peg.250 or kb|g.84.peg.708.
- beta-D-Glucose 6-phosphate <=> D-fructose-6-phosphate in the cytosol. beta-D-Glucose 6-phosphate ketol-isomerase (EC 5.3.1.9), encoded by kb|g.84.peg.114.
- ATP + beta-D-Glucose <=> ADP + beta-D-Glucose 6-phosphate in the cytosol. ATP:D-glucose 6-phosphotransferase (EC 2.7.1.1, 2.7.1.2), encoded by kb|g.84.peg.1078.
- D-glucose-6-phosphate <=> beta-D-Glucose 6-phosphate in the cytosol. alpha-D-Glucose 6-phosphate ketol-isomerase (EC 5.1.3.15, 5.3.1.9), encoded by kb|g.84.peg.114.
- D-Glucose <=> beta-D-Glucose in the cytosol. alpha-D-Glucose 1-epimerase (EC 5.1.3.3), encoded by kb|g.84.peg.2153.
- NAD + L-Lactate <=> H+ + NADH + Pyruvate in the cytosol. (S)-Lactate:NAD+ oxidoreductase (EC 1.1.1.27), encoded by kb|g.84.peg.1206 or kb|g.84.peg.1506.
- Phosphate + NAD + Glyceraldehyde3-phosphate <=> NADH + 1,3-Bisphospho-D-glycerate in the cytosol. D-Glyceraldehyde-3-phosphate:NAD+ oxidoreductase(phosphorylating) (EC 1.2.1.12, 1.2.1.59), encoded by kb|g.84.peg.772.
- H+ + ATP + 3-Phosphoglycerate <=> ADP + 1,3-Bisphospho-D-glycerate in the cytosol. ATP:3-phospho-D-glycerate 1-phosphotransferase (EC 2.7.2.3), encoded by kb|g.84.peg.972.
- NAD + Ethanol <=> H+ + NADH + Acetaldehyde in the cytosol. Ethanol:NAD+ oxidoreductase (EC 1.1.1.1, 1.1.1.71), encoded by kb|g.84.peg.816 or kb|g.84.peg.316 or kb|g.84.peg.599 or kb|g.84.peg.2187.
- H2O + Salicin-6P => beta-D-Glucose 6-phosphate + Saligenin in the cytosol. Salicin 6-phosphate glucohydrolase (EC 3.2.1.86), encoded by kb|g.84.peg.874 or kb|g.84.peg.1126 or kb|g.84.peg.250 or kb|g.84.peg.708.
- 2-Phospho-D-glycerate <=> 3-Phosphoglycerate in the cytosol. 2-Phospho-D-glycerate 2,3-phosphomutase (EC 5.4.2.1, 5.4.2.11, 5.4.2.12), encoded by kb|g.84.peg.2142 or kb|g.84.peg.1414.
- Glyceraldehyde3-phosphate <=> Glycerone-phosphate in the cytosol. D-Glyceraldehyde-3-phosphate ketol-isomerase (EC 5.3.1.1), encoded by kb|g.84.peg.862.